One subsystem of AGORA2 Helicobacter pylori Hp A 11, a genome-scale metabolic model of Helicobacter pylori Hp A 11, version 2.01: 14 reactions and 9 genes.
Reactions are grouped by the subsystem they have in other AGORA2 strains.

- Glyceraldehyde 3-phosphate + proton + Pyruvate -> Carbon dioxide + 1-deoxy-D-xylulose 5-phosphate in the cytoplasm. 1-deoxy-D-xylulose 5-phosphate synthase (EC 4.1.3.37), encoded by 992035.3.742.peg. MetaNetX MNXR55306.
- 1-deoxy-D-xylulose 5-phosphate + proton + Nicotinamide adenine dinucleotide phosphate - reduced <-> 2-C-methyl-D-erythritol 4-phosphate + Nicotinamide adenine dinucleotide phosphate in the cytoplasm. 1-deoxy-D-xylulose reductoisomerase, reversible (EC 1.1.1.267), encoded by HPHPA11_RS04780 or WP_003014174.1. MetaNetX MNXR1818.
- 2-C-methyl-D-erythritol 4-phosphate + CTP + proton -> 4-(cytidine 5-diphospho)-2-C-methyl-D-erythritol + Diphosphate in the cytoplasm. 2-C-methyl-D-erythritol 4-phosphate cytidylyltransferase (EC 2.7.7.60), encoded by HPHPA11_RS05545. MetaNetX MNXR69431.
- 4-(cytidine 5-diphospho)-2-C-methyl-D-erythritol + ATP -> 2-phospho-4-(cytidine 5-diphospho)-2-C-methyl-D-erythritol + ADP + proton in the cytoplasm. 4-(cytidine 5-diphospho)-2-C-methyl-D-erythritol kinase (EC 2.7.1.148), encoded by HPHPA11_RS03340. MetaNetX MNXR1102.
- 2-phospho-4-(cytidine 5-diphospho)-2-C-methyl-D-erythritol -> 2-C-methyl-D-erythritol 2,4-cyclodiphosphate + CMP in the cytoplasm. 2-C-methyl-D-erythritol 2,4-cyclodiphosphate synthase (EC 4.6.1.12), encoded by HPHPA11_RS05545. MetaNetX MNXR3474.
- 2-C-methyl-D-erythritol 2,4-cyclodiphosphate + Nicotinamide adenine dinucleotide - reduced -> 1-hydroxy-2-methyl-2-(E)-butenyl 4-diphosphate + Water + Nicotinamide adenine dinucleotide in the cytoplasm. 2C-methyl-D-erythritol 2,4 cyclodiphosphate dehydratase (EC 1.17.7.1), encoded by HPHPA11_RS07815. MetaNetX MNXR55700.
- 1-hydroxy-2-methyl-2-(E)-butenyl 4-diphosphate + proton + Nicotinamide adenine dinucleotide - reduced -> Dimethylallyl diphosphate + Water + Nicotinamide adenine dinucleotide in the cytoplasm. 1-hydroxy-2-methyl-2-(E)-butenyl 4-diphosphate reductase (dmpp) (EC 1.17.1.2), encoded by WP_000403562.1 or HPHPA11_RS08825. MetaNetX MNXR68731.
- 1-hydroxy-2-methyl-2-(E)-butenyl 4-diphosphate + proton + Nicotinamide adenine dinucleotide phosphate - reduced <-> Dimethylallyl diphosphate + Water + Nicotinamide adenine dinucleotide phosphate in the cytoplasm. 4-hydroxy-3-methylbut-2-enyl diphosphate reductase (NADP), reversible (EC 1.17.1.2), encoded by WP_000403562.1 or HPHPA11_RS08825. MetaNetX MNXR71767.
- Dimethylallyl diphosphate + Leachianone G <-> Diphosphate + Sophoraflavanone G in the cytoplasm. dimethylallyl-diphosphate:leachianone-G 2-dimethylallyltransferase, encoded by HPHPA11_RS02645.
- 1-hydroxy-2-methyl-2-(E)-butenyl 4-diphosphate + proton + Nicotinamide adenine dinucleotide - reduced -> Water + Isopentenyl diphosphate + Nicotinamide adenine dinucleotide in the cytoplasm. 1-hydroxy-2-methyl-2-(E)-butenyl 4-diphosphate reductase (ipdp) (EC 1.17.1.2), encoded by HPHPA11_RS08825 or WP_000403562.1. MetaNetX MNXR55660.
- all-trans-Heptaprenyl diphosphate + Isopentenyl diphosphate -> all-trans-Octaprenyl diphosphate + Diphosphate in the cytoplasm. all-trans-Heptaprenyltransferase (EC 2.5.1.90), no gene assigned. MetaNetX MNXR74518.
- all-trans-Hexaprenyl diphosphate + Isopentenyl diphosphate -> all-trans-Heptaprenyl diphosphate + Diphosphate in the cytoplasm. trans-hexaprenyltranstransferase (EC 2.5.1.30), no gene assigned. MetaNetX MNXR69238.
- Farnesyl diphosphate + 3 Isopentenyl diphosphate -> all-trans-Hexaprenyl diphosphate + 3 Diphosphate in the cytoplasm. Hexaprenyl-pyrophosphate-synthase (EC 2.5.1.83), no gene assigned. MetaNetX MNXR57406.
- 1-hydroxy-2-methyl-2-(E)-butenyl 4-diphosphate + proton + Nicotinamide adenine dinucleotide phosphate - reduced -> Water + Isopentenyl diphosphate + Nicotinamide adenine dinucleotide phosphate in the cytoplasm. isopentenyl-diphosphateNAD(P)+ oxidoreductase (EC 1.17.1.2), encoded by WP_000403562.1 or HPHPA11_RS08825. MetaNetX MNXR57060.

Subsystem: Terpenoid backbone biosynthesis